Cardiolipin Biosynthesis CL(16:0/18:1(11Z)/18:3(9Z,12Z,15Z)/22:1(13Z)) (SMP0081095, PW082111)

Organism: Arabidopsis thaliana
Category: Metabolite Pathway / Metabolic

Steps
1. NADH + Dihydroxyacetone phosphate + Hydrogen Ion => NAD + Glycerol 3-phosphate; enzyme: Glycerol-3-phosphate dehydrogenase [NAD(+)], chloroplastic (DHAPRD)
2. Palmityl-CoA + Glycerol 3-phosphate => Coenzyme A + LPA(16:0/0:0); enzyme: glycerol-3-phosphate acyltransferase 1 (GPAT1)
3. LPA(16:0/0:0) + cis-Vaccenoyl-CoA => Coenzyme A + PA(16:0/18:1(11Z)); enzyme: 1-acyl-sn-glycerol-3-phosphate acyltransferase 3 (LPAT3)
4. Transport: PA(16:0/18:1(11Z)) [Mitochondrial Outer Membrane] => PA(16:0/18:1(11Z)) [Mitochondrial Inner Membrane]
5. Cytidine triphosphate + PA(16:0/18:1(11Z)) => CDP-DG(16:0/18:1(11Z)) + Pyrophosphate; enzyme: Phosphatidate cytidylyltransferase 1 (CDS1); EC 2.7.7.41
6. CDP-DG(16:0/18:1(11Z)) + Glycerol 3-phosphate => Cytidine monophosphate + PGP(16:0/18:1(11Z)); enzyme: CDP-diacylglycerol--glycerol-3-phosphate 3-phosphatidyltransferase 1, chloroplastic (PGP1); EC 2.7.8.5
7. Water + PGP(16:0/18:1(11Z)) => PG(16:0/18:1(11Z)) + Phosphate; enzyme: Putative dual specificity protein phosphatase DSP8 (AT2G35680)
8. CDP-DG(18:3(9Z,12Z,15Z)/22:1(13Z)) + PG(16:0/18:1(11Z)) => Cytidine monophosphate + CL(16:0/18:1(11Z)/18:3(9Z,12Z,15Z)/22:1(13Z)); enzyme: Cardiolipin synthase (CMP-forming), mitochondrial (CLS)

Linked pathways
Glycolysis via Dihydroxyacetone phosphate

Proteins
Cardiolipin synthase (CMP-forming), mitochondrial (CLS, Q93YW7); Phosphatidate cytidylyltransferase 1 (CDS1, O04928); 1-acyl-sn-glycerol-3-phosphate acyltransferase 3 (LPAT3, Q9SYC8); Putative dual specificity protein phosphatase DSP8 (AT2G35680, Q9ZQP1); glycerol-3-phosphate acyltransferase 1 (GPAT1, Q9SHJ5); CDP-diacylglycerol--glycerol-3-phosphate 3-phosphatidyltransferase 1, chloroplastic (PGP1, O80952); Glycerol-3-phosphate dehydrogenase [NAD(+)] 1, chloroplastic (DHAPRD, Q9SCX9)

Metabolites
CDP-DG(16:0/18:1(11Z)); CDP-DG(18:3(9Z,12Z,15Z)/22:1(13Z)); CL(16:0/18:1(11Z)/18:3(9Z,12Z,15Z)/22:1(13Z)); Coenzyme A; Cytidine monophosphate; Cytidine triphosphate; Dihydroxyacetone phosphate; Glycerol 3-phosphate; Hydrogen Ion; LPA(16:0/0:0); NAD; NADH; PA(16:0/18:1(11Z)); PG(16:0/18:1(11Z)); PGP(16:0/18:1(11Z)); Palmityl-CoA; Phosphate; Pyrophosphate; Water; cis-Vaccenoyl-CoA

Summary
Cardiolipin (CL) is an important component of the inner mitochondrial membrane, and it is essential for the optimal function of numerous enzymes that are involved in mitochondrial energy metabolism (Wikipedia). Cardiolipin biosynthesis occurs mainly in the mitochondria. All membrane-localized enzymes are coloured dark green in the image. First, dihydroxyacetone phosphate (or glycerone phosphate) from glycolysis is used by the chloroplastic enzyme glycerol-3-phosphate dehydrogenase [NAD(+)] to synthesize sn-glycerol 3-phosphate. Second, the mitochondrial enzyme glycerol-3-phosphate acyltransferase esterifies an acyl-group to the sn-1 position of sn-glycerol 3-phosphate to form 1-acyl-sn-glycerol 3-phosphate (lysophosphatidic acid or LPA). Third, the enzyme 1-acyl-sn-glycerol-3-phosphate acyltransferase converts LPA into phosphatidic acid (PA or 1,2-diacyl-sn-glycerol 3-phosphate) by esterifying an acyl-group to the sn-2 position of the glycerol backbone. PA is then transferred to the inner mitochondrial membrane to continue cardiolipin synthesis. Fourth, magnesium-dependent phosphatidate cytidylyltransferase catalyzes the conversion of PA into CDP-diacylglycerol. Fifth, CDP-diacylglycerol--glycerol-3-phosphate 3-phosphatidyltransferase synthesizes phosphatidylglycerophosphate (PGP). Sixth, phosphatidylglycerophosphatase and protein-tyrosine phosphatase dephosphorylates PGP to form phosphatidylglycerol (PG). Last, cardiolipin synthase catalyzes the synthesis of cardiolipin by transferring a phosphatidyl group from a second CDP-diacylglycerol to PG. It requires a divalent metal cation cofactor.

References
PMID 22409430, PMID 22303259, PMID 9628582, PMID 27862469, PMID 14593172, PMID 12897259, PMID 11130712, PMID 14993207, PMID 9085581, PMID 12068104, PMID 10617197